N-glycan biosynthesis in Saccharomyces cerevisiae S288C
Subsystem of The Consensus Genome-Scale Metabolic Model of Yeast (hongzhonglu/digital_cell_course), a genome-scale metabolic model of Saccharomyces cerevisiae S288C. It holds 13 reactions and 22 genes.

1. alpha 1,2-mannosyltransferase (r_0192), EC 2.4.1.-
   beta-D-mannosyldiacetylchitobiosyldiphosphodolichol + GDP-alpha-D-mannose + H+ -> alpha-D-mannosyl-beta-D-mannosyldiacetylchitobiosyldiphosphodolichol + GDP  (Golgi)
   Genes: KTR4 or KTR3 or KRE2 or YUR1 or KTR2 or KTR5 or KTR1 or KTR6
   Evidence: PMID 14752117, 21623372, 8631921, 9020857
   KEGG R05002; MetaNetX MNXR109280
   Note: model.S(604,171) curated (PR #222)

2. dolichol kinase (r_0360), EC 2.7.1.108
   CTP + dolichol + H+ -> CDP + dolichyl phosphate  (cytoplasm)
   Genes: SEC59
   KEGG R01018; MetaNetX MNXR106791
   Note: model.S(601,317) curated (PR #222)

3. dolichyl-phosphate D-mannosyltransferase (r_0361), EC 2.4.1.83
   dolichyl phosphate [cytoplasm] + GDP-alpha-D-mannose [cytoplasm] -> dolichyl D-mannosyl phosphate [endoplasmic reticulum] + GDP [cytoplasm] + H+ [cytoplasm]
   Genes: DPM1
   KEGG R01009; MetaNetX MNXR106788
   Note: model.S(601,318) curated (PR #222)

4. dolichyl-phosphate-mannose--protein mannosyltransferase (r_0362), EC 2.4.1.109
   dolichyl D-mannosyl phosphate -> dolichyl phosphate + mannan  (endoplasmic reticulum)
   Genes: (PMT2 and PMT1) or PMT5 or PMT4 or PMT3
   MetaNetX MNXR136057
   Note: model.S(602,319) curated (PR #222)

5. Alpha-1,2-mannosyltransferase ALG9 (EC 2.4.1.259) (EC 2.4.1.261) (Asparagine-linked glycosylation protein 9) (Dol-P-Man:Man(6)GlcNAc(2)-PP-Dol alpha-1,2-mannosyltransferase) (Dol-P-Man:Man(8)GlcNAc(2)-PP-Dol alpha-1,2-mannosyltransferase) (r_4313)
   dolichyl D-mannosyl phosphate + G10595 <-> dolichyl phosphate + G10596  (endoplasmic reticulum)
   Genes: ALG9
   KEGG R06259; MetaNetX MNXR110093
   Note: added after new annotation (PR #142) | model.S(602,3674) curated (PR #222)

6. Alpha-1,2-mannosyltransferase ALG9 (EC 2.4.1.259) (EC 2.4.1.261) (Asparagine-linked glycosylation protein 9) (Dol-P-Man:Man(6)GlcNAc(2)-PP-Dol alpha-1,2-mannosyltransferase) (Dol-P-Man:Man(8)GlcNAc(2)-PP-Dol alpha-1,2-mannosyltransferase) (r_4314)
   dolichyl D-mannosyl phosphate + G10597 <-> dolichyl phosphate + G00007  (endoplasmic reticulum)
   Genes: ALG9
   KEGG R06261; MetaNetX MNXR110095
   Note: added after new annotation (PR #142)

7. Dol-P-Man:Man(7)GlcNAc(2)-PP-Dol alpha-1,6-mannosyltransferase (EC 2.4.1.260) (Asparagine-linked glycosylation protein 12) (Dolichyl-P-Man:Man(7)GlcNAc(2)-PP-dolichyl-alpha-1,6-mannosyltransferase) (Extracellular mutant protein 39) (Mannosyltransferase ALG12) (r_4316)
   dolichyl D-mannosyl phosphate + G10596 <-> dolichyl phosphate + G10597  (endoplasmic reticulum)
   Genes: ALG12
   KEGG R06260; MetaNetX MNXR110094
   Note: added after new annotation (PR #142)

8. dolichyl beta-D-glucosyl phosphate:D-Glc-alpha-(1->3)-D-Man-alpha-(1->2)-D-Man-alpha-(1->2)-D-Man-alpha-(1->3)-[D-Man-alpha-(1->2)-D-Man-alpha-(1->3)-[D-Man-alpha-(1->2)-D-Man-alpha-(1->6)]-D-Man-alpha-(1->6)]-D-Man-beta-(1->4)-D-GlcNAc-beta-(1->4)-D-GlcNAc-diphosphodolichol alpha-1,3-glucosyltransferase (r_4321), EC 2.4.1.265
   H+ + Dolichyl beta-D-glucosyl phosphate + G10598 <-> dolichyl phosphate + G10599  (endoplasmic reticulum)
   Genes: ALG8
   KEGG R06263; MetaNetX MNXR110097
   Note: added after new annotation (PR #142) | model.S(602,3682) curated (PR #222)

9. UDPglucose:dolichyl-phosphate beta-D-glucosyltransferase (r_4328), EC 2.4.1.117
   dolichyl phosphate + UDP-D-glucose <-> 2 H+ + UDP + Dolichyl beta-D-glucosyl phosphate  (endoplasmic reticulum)
   Genes: ALG5
   KEGG R01005; MetaNetX MNXR143462
   Note: added after new annotation (PR #142) | MetaNetX ID curated (PR #220) | model.S(602,3689) curated (PR #222)

10. Alpha-1,3/1,6-mannosyltransferase ALG2 (EC 2.4.1.132) (EC 2.4.1.257) (Asparagine-linked glycosylation protein 2) (GDP-Man:Man(1)GlcNAc(2)-PP-Dol alpha-1,3-mannosyltransferase) (GDP-Man:Man(1)GlcNAc(2)-PP-dolichol mannosyltransferase) (GDP-Man:Man(2)GlcNAc(2)-PP-Dol alpha-1,6-mannosyltransferase) (r_4243)
   GDP-alpha-D-mannose + G00003 <-> H+ + GDP + G00004  (endoplasmic reticulum)
   Genes: ALG2
   KEGG R05973; MetaNetX MNXR109280
   Note: added after new annotation (PR #142)

11. GDP-D-mannose:D-Man-alpha-(1->3)-D-Man-beta-(1->4)-D-GlcNAc-beta-(1->4)-D-GlcNAc-diphosphodolichol alpha-6-mannosyltransferase (r_4244), EC 2.4.1.132, 2.4.1.257
   GDP-alpha-D-mannose + G00004 <-> H+ + GDP + G00005  (endoplasmic reticulum)
   Genes: ALG2
   KEGG R06238; MetaNetX MNXR110084
   Note: added after new annotation (PR #142)

12. Endoplasmic reticulum mannosyl-oligosaccharide 1,2-alpha-mannosidase (EC 3.2.1.113) (ER alpha-1,2-mannosidase) (Man(9)-alpha-mannosidase) (r_4271), EC 3.2.1.-
   4 H2O + G00011 <-> G00012 + 4 D-mannose  (endoplasmic reticulum)
   Genes: MNS1 or MNL2
   KEGG R05982; MetaNetX MNXR109973
   Note: added after new annotation (PR #142)

13. alpha 1,2-mannosyloligosaccharide alpha-D-mannohydrolase (r_4272), EC 3.2.1.113, 3.2.1.-
   H2O + G00011 <-> G10694 + D-mannose  (endoplasmic reticulum)
   Genes: MNS1 or MNL2
   KEGG R06722; MetaNetX MNXR110483
   Note: added after new annotation (PR #142)